One subsystem of Lactobacillus casei strain W14 (Tjmoutinho/Lactobacillus), a genome-scale metabolic model of Lacticaseibacillus casei: 14 reactions and 3 genes.
The model file names no subsystems; reactions are grouped by the subsystem or pathway that their identifiers have in BiGG, VMH, KEGG or MetaCyc, so a group may be only a fragment of its pathway.

- ATP + L-Glutamate + tRNA-Glu → PPi + AMP + H+ + L-Glutamyl-tRNA-Glu in the cytosol. L-Glutamate:tRNA(Glu) ligase (AMP-forming) (EC 6.1.1.17, 6.1.1.24), encoded by 1582__SBML_DOTVSBML_DOT__peg_._413.
- O2 + 2 H+ + CoproporphyrinogenIII ⇌ 2 H2O + 2 CO2 + ProtoporphyrinogenIX in the cytosol. Coproporphyrinogen:oxygen oxidoreductase(decarboxylating) (EC 1.3.3.3), encoded by 1582__SBML_DOTVSBML_DOT__peg_._963.
- Protoporphyrin + Fe2+ ⇌ Heme + 2 H+ in the cytosol. protoheme ferro-lyase (protoporphyrin-forming) (EC 4.99.1.1), encoded by 1582__SBML_DOTVSBML_DOT__peg_._1949.
- ATP + H+ + Cobinamide → Triphosphate + Adenosyl cobinamide in the cytosol. ATP:cobinamide Cobeta-adenosyltransferase (EC 2.5.1.17), no gene assigned.
- ATP + Adenosyl cobinamide → ADP + H+ + Adenosyl cobinamide phosphate in the cytosol. Adenosyl cobinamide kinase (EC 2.7.1.156), no gene assigned.
- GTP + Adenosyl cobinamide phosphate → PPi + H+ + Adenosylcobinamide-GDP in the cytosol. Adenosyl cobinamide phosphate guanyltransferase (EC 2.7.7.62), no gene assigned.
- alpha-Ribazole + Adenosylcobinamide-GDP → H+ + GMP + Calomide in the cytosol. Adenosylcobalamin 5'-phosphate synthase (EC 2.7.8.26), no gene assigned.
- Nicotinate ribonucleotide + Dimethylbenzimidazole → H+ + Niacin + alpha-Ribazole 5'-phosphate in the cytosol. Nicotinate-nucleotide:dimethylbenzimidazole phospho-D-ribosyltransferase (EC 2.4.2.21), no gene assigned.
- H2O + alpha-Ribazole 5'-phosphate → Phosphate + alpha-Ribazole in the cytosol. alpha-ribazole 5-phosphate phosphatase (EC 3.1.3.73), no gene assigned.
- 6 H2O + 2 Protoporphyrin → 3 O2 + 2 ProtoporphyrinogenIX in the cytosol. Protoporphyrinogen-IX:oxygen oxidoreductase (EC 1.3.3.4), no gene assigned.
- 4 CO2 + CoproporphyrinogenIII → 4 H+ + UroporphyrinogenIII in the cytosol. Uroporphyrinogen-III carboxy-lyase (EC 4.1.1.37), no gene assigned.
- 2 S-Adenosyl-L-methionine + UroporphyrinogenIII → 2 S-Adenosyl-homocysteine + H+ + Precorrin 2 in the cytosol. S-Adenosyl-L-methionine:uroporphyrin-III C-methyltransferase (EC 2.1.1.107), no gene assigned.
- NAD + Precorrin 2 → NADH + 2 H+ + Sirohydrochlorin in the cytosol. S-Adenosyl-L-methionine:uroporphyrin-III C-methyltransferase (EC 1.3.1.76), no gene assigned.
- Sirohydrochlorin + Fe2+ → 2 H+ + Siroheme in the cytosol. S-Adenosyl-L-methionine:uroporphyrin-III C-methyltransferase (EC 4.99.1.4), no gene assigned.

Genes: 1582__SBML_DOTVSBML_DOT__peg_._413, 1582__SBML_DOTVSBML_DOT__peg_._963, 1582__SBML_DOTVSBML_DOT__peg_._1949

Subsystem: Porphyrin and chlorophyll metabolism